# Biosynthesis of cofactors - Salmonella enterica subsp. enterica serovar Choleraesuis (part 1 of 2)
KEGG pathway sec01240
Organism: Salmonella enterica subsp. enterica serovar Choleraesuis (Prokaryotes > Bacteria > Enterobacteria > Salmonella)
Genes are placed on KEGG's reference pathway by orthology. The organism may not use every step.
Class: Pathway map

Heme biosynthesis, plants and bacteria, glutamate => heme (module M00121, complete in this genome)
1) L-Glutamate => L-Glutamyl-tRNA(Glu). tRNA(Glu) + L-Glutamate + ATP <=> L-Glutamyl-tRNA(Glu) + Diphosphate + AMP (R05578, EC 6.1.1.17). Catalysed by glutamyl-tRNA synthetase: gltX (SCH_2416).
2) L-Glutamyl-tRNA(Glu) => (S)-4-Amino-5-oxopentanoate. L-Glutamyl-tRNA(Glu) + NADPH + H+ <=> (S)-4-Amino-5-oxopentanoate + tRNA(Glu) + NADP+ (R04109, EC 1.2.1.70). Catalysed by glutamyl-tRNA reductase: hemA (SCH_1771).
3) (S)-4-Amino-5-oxopentanoate => 5-Aminolevulinate. 5-Aminolevulinate <=> (S)-4-Amino-5-oxopentanoate (R02272, EC 5.4.3.8). Catalysed by glutamate-1-semialdehyde 2,1-aminomutase: hemL (SCH_0202).
4) 5-Aminolevulinate => Porphobilinogen. 2 5-Aminolevulinate <=> Porphobilinogen + 2 H2O (R00036, EC 4.2.1.24). Catalysed by porphobilinogen synthase: hemB (SCH_0413).
5) Porphobilinogen => Hydroxymethylbilane. 4 Porphobilinogen + H2O <=> Hydroxymethylbilane + 4 Ammonia (R00084, EC 2.5.1.61). Catalysed by hydroxymethylbilane synthase: hemC (SCH_3839).
6) Hydroxymethylbilane => Uroporphyrinogen III. Hydroxymethylbilane <=> Uroporphyrinogen III + H2O (R03165, EC 4.2.1.75). Catalysed by uroporphyrinogen-III synthase: hemD (SCH_3838).
7) Uroporphyrinogen III => Coproporphyrinogen III. Uroporphyrinogen III <=> Coproporphyrinogen III + 4 CO2 (R03197, EC 4.1.1.37). Catalysed by uroporphyrinogen decarboxylase: hemE (SCH_4048).
8) Coproporphyrinogen III => Protoporphyrinogen IX. Coproporphyrinogen III + Oxygen <=> Protoporphyrinogen IX + 2 CO2 + 2 H2O (R03220, EC 1.3.3.3). Catalysed by coproporphyrinogen III oxidase: hemF (SCH_2450). Alternatively: Coproporphyrinogen III + 2 S-Adenosyl-L-methionine <=> Protoporphyrinogen IX + 2 CO2 + 2 L-Methionine + 2 5'-Deoxyadenosine (R06895, EC 1.3.98.3). Catalysed by oxygen-independent coproporphyrinogen III oxidase: hemN (SCH_3896), hemN (SCH_3903).
9) Protoporphyrinogen IX => Protoporphyrin. Protoporphyrinogen IX + 3 Quinone <=> Protoporphyrin + 3 Hydroquinone (R09489, EC 1.3.5.3). Catalysed by menaquinone-dependent protoporphyrinogen oxidase: hemG (SCH_3883).
10) Protoporphyrin => Heme. Protoporphyrin + Fe2+ <=> Heme + 2 H+ (R00310, EC 4.98.1.1). Catalysed by protoporphyrin/coproporphyrin ferrochelatase: hemH (SCH_0531).

Cobalamin biosynthesis, cobyrinate a,c-diamide => cobalamin (module M00122, complete in this genome)
1) Cob(II)yrinate a,c diamide => Adenosyl cobyrinate a,c diamide. 2 ATP + 2 Cob(II)yrinate a,c diamide + [Reduced NADPH---hemoprotein reductase] <=> 2 Triphosphate + 2 Adenosyl cobyrinate a,c diamide + [Oxidized NADPH---hemoprotein reductase] (R12184, EC 2.5.1.17). Catalysed by cob(I)alamin adenosyltransferase: btuR (SCH_1715).
2) Adenosyl cobyrinate a,c diamide => Adenosyl cobyrinate hexaamide. Adenosyl cobyrinate a,c diamide + 4 L-Glutamine + 4 ATP + 4 H2O <=> Adenosyl cobyrinate hexaamide + 4 L-Glutamate + 4 Orthophosphate + 4 ADP (R05225, EC 6.3.5.10). Catalysed by adenosylcobyric acid synthase: cbiP (SCH_2027).
3) Adenosyl cobyrinate hexaamide => Adenosyl cobinamide. ATP + Adenosyl cobyrinate hexaamide + (R)-1-Aminopropan-2-ol <=> ADP + Orthophosphate + Adenosyl cobinamide (R07302, EC 6.3.1.10). Catalysed by adenosylcobinamide-phosphate synthase: cibB (SCH_2042).
4) Adenosyl cobinamide => Adenosyl cobinamide phosphate. Adenosyl cobinamide + ATP <=> Adenosyl cobinamide phosphate + ADP (R05221, EC 2.7.1.156). Catalysed by adenosylcobinamide kinase / adenosylcobinamide-phosphate guanylyltransferase: cobU (SCH_2026). Alternatively: Adenosyl cobinamide + GTP <=> Adenosyl cobinamide phosphate + GDP (R06558, EC 2.7.1.156). Catalysed by adenosylcobinamide kinase / adenosylcobinamide-phosphate guanylyltransferase: cobU.
  Alternative to steps 3-4: Adenosyl cobyrinate hexaamide => Adenosyl cobinamide phosphate. Adenosyl cobyrinate hexaamide + D-1-Aminopropan-2-ol O-phosphate + ATP <=> Adenosyl cobinamide phosphate + ADP + Orthophosphate (R06529, EC 6.3.1.10). Catalysed by adenosylcobinamide-phosphate synthase: cibB.
5) Adenosyl cobinamide phosphate => Adenosine-GDP-cobinamide. Adenosyl cobinamide phosphate + GTP <=> Adenosine-GDP-cobinamide + Diphosphate (R05222, EC 2.7.7.62). Catalysed by adenosylcobinamide kinase / adenosylcobinamide-phosphate guanylyltransferase: cobU.
6) New starting compound: Dimethylbenzimidazole => N1-(5-Phospho-alpha-D-ribosyl)-5,6-dimethylbenzimidazole. Nicotinate D-ribonucleotide + Dimethylbenzimidazole <=> Nicotinate + N1-(5-Phospho-alpha-D-ribosyl)-5,6-dimethylbenzimidazole + H+ (R04148, EC 2.4.2.21). Catalysed by nicotinate-nucleotide--dimethylbenzimidazole phosphoribosyltransferase: cobT (SCH_2024).
7) N1-(5-Phospho-alpha-D-ribosyl)-5,6-dimethylbenzimidazole => alpha-Ribazole. N1-(5-Phospho-alpha-D-ribosyl)-5,6-dimethylbenzimidazole + H2O <=> alpha-Ribazole + Orthophosphate (R04594, EC 3.1.3.73). Catalysed by alpha-ribazole phosphatase: cobC (SCH_0673).
8) Adenosine-GDP-cobinamide + alpha-Ribazole => Cobamide coenzyme. Cobamide coenzyme + GMP <=> Adenosine-GDP-cobinamide + alpha-Ribazole (R05223, EC 2.7.8.26). Catalysed by adenosylcobinamide-GDP ribazoletransferase: cobS (SCH_2025).

Pimeloyl-ACP biosynthesis, BioC-BioH pathway, malonyl-ACP => pimeloyl-ACP (module M00572, complete in this genome)
1) Malonyl-[acyl-carrier protein] => Malonyl-[acp] methyl ester. S-Adenosyl-L-methionine + Malonyl-[acyl-carrier protein] <=> S-Adenosyl-L-homocysteine + Malonyl-[acp] methyl ester (R09543, EC 2.1.1.197). Catalysed by malonyl-CoA O-methyltransferase: bioC (SCH_0794).
2) Malonyl-[acp] methyl ester => 3-Ketoglutaryl-[acp] methyl ester. Malonyl-[acp] methyl ester + Malonyl-[acyl-carrier protein] <=> 3-Ketoglutaryl-[acp] methyl ester + CO2 + Acyl-carrier protein (R10115, EC 2.3.1.179, 2.3.1.41). Catalysed by 3-oxoacyl-[acyl-carrier-protein] synthase I: fabB (SCH_2380); 3-oxoacyl-[acyl-carrier-protein] synthase II: fabF (SCH_1145).
3) 3-Ketoglutaryl-[acp] methyl ester => 3-Hydroxyglutaryl-[acp] methyl ester. 3-Ketoglutaryl-[acp] methyl ester + NADPH + H+ <=> 3-Hydroxyglutaryl-[acp] methyl ester + NADP+ (R10116, EC 1.1.1.100). Catalysed by 3-oxoacyl-[acyl-carrier protein] reductase: fabG (SCH_1143).
4) 3-Hydroxyglutaryl-[acp] methyl ester => Enoylglutaryl-[acp] methyl ester. 3-Hydroxyglutaryl-[acp] methyl ester <=> Enoylglutaryl-[acp] methyl ester + H2O (R10117, EC 4.2.1.59). Catalysed by 3-hydroxyacyl-[acyl-carrier-protein] dehydratase: fabZ (SCH_0227).
5) Enoylglutaryl-[acp] methyl ester => Glutaryl-[acp] methyl ester. Enoylglutaryl-[acp] methyl ester + NADPH + H+ <=> Glutaryl-[acp] methyl ester + NADP+ (R10118, EC 1.3.1.10). Catalysed by enoyl-[acyl-carrier protein] reductase I: fabI (SCH_1694).
6) Glutaryl-[acp] methyl ester => 3-Ketopimeloyl-[acp] methyl ester. Glutaryl-[acp] methyl ester + Malonyl-[acyl-carrier protein] <=> 3-Ketopimeloyl-[acp] methyl ester + CO2 + Acyl-carrier protein (R10119, EC 2.3.1.179, 2.3.1.41). Catalysed by 3-oxoacyl-[acyl-carrier-protein] synthase I: fabB; 3-oxoacyl-[acyl-carrier-protein] synthase II: fabF.
7) 3-Ketopimeloyl-[acp] methyl ester => 3-Hydroxypimeloyl-[acp] methyl ester. 3-Ketopimeloyl-[acp] methyl ester + NADPH + H+ <=> 3-Hydroxypimeloyl-[acp] methyl ester + NADP+ (R10120, EC 1.1.1.100). Catalysed by 3-oxoacyl-[acyl-carrier protein] reductase: fabG.
8) 3-Hydroxypimeloyl-[acp] methyl ester => Enoylpimeloyl-[acp] methyl ester. 3-Hydroxypimeloyl-[acp] methyl ester <=> Enoylpimeloyl-[acp] methyl ester + H2O (R10121, EC 4.2.1.59). Catalysed by 3-hydroxyacyl-[acyl-carrier-protein] dehydratase: fabZ.
9) Enoylpimeloyl-[acp] methyl ester => Pimeloyl-[acyl-carrier protein] methyl ester. Enoylpimeloyl-[acp] methyl ester + NADPH + H+ <=> Pimeloyl-[acyl-carrier protein] methyl ester + NADP+ (R10122, EC 1.3.1.10). Catalysed by enoyl-[acyl-carrier protein] reductase I: fabI.
10) Pimeloyl-[acyl-carrier protein] methyl ester => Pimeloyl-[acyl-carrier protein]. Pimeloyl-[acyl-carrier protein] methyl ester + H2O <=> Pimeloyl-[acyl-carrier protein] + Methanol (R09725, EC 3.1.1.85). Catalysed by pimeloyl-[acyl-carrier protein] methyl ester esterase: bioH (SCH_3441).

Riboflavin biosynthesis, plants and bacteria, GTP => riboflavin/FMN/FAD (module M00125, complete in this genome)
1) GTP => 2,5-Diamino-6-(5-phospho-D-ribosylamino)pyrimidin-4(3H)-one. GTP + 4 H2O <=> Formate + 2,5-Diamino-6-(5-phospho-D-ribosylamino)pyrimidin-4(3H)-one + 2 Orthophosphate (R00425, EC 3.5.4.25). Catalysed by GTP cyclohydrolase II: ribA (SCH_1706).
2) 2,5-Diamino-6-(5-phospho-D-ribosylamino)pyrimidin-4(3H)-one => 5-Amino-6-(5'-phosphoribosylamino)uracil. 2,5-Diamino-6-(5-phospho-D-ribosylamino)pyrimidin-4(3H)-one + H2O <=> 5-Amino-6-(5'-phosphoribosylamino)uracil + Ammonia (R03459, EC 3.5.4.26). Catalysed by diaminohydroxyphosphoribosylaminopyrimidine deaminase / 5-amino-6-(5-phosphoribosylamino)uracil reductase: ribD (SCH_0457).
3) 5-Amino-6-(5'-phosphoribosylamino)uracil => 5-Amino-6-(5'-phospho-D-ribitylamino)uracil. 5-Amino-6-(5'-phospho-D-ribitylamino)uracil + NADP+ <=> 5-Amino-6-(5'-phosphoribosylamino)uracil + NADPH + H+ (R03458, EC 1.1.1.193). Catalysed by diaminohydroxyphosphoribosylaminopyrimidine deaminase / 5-amino-6-(5-phosphoribosylamino)uracil reductase: ribD.
4) 5-Amino-6-(5'-phospho-D-ribitylamino)uracil => 5-Amino-6-(1-D-ribitylamino)uracil. 5-Amino-6-(5'-phospho-D-ribitylamino)uracil + H2O <=> 5-Amino-6-(1-D-ribitylamino)uracil + Orthophosphate (R07280, EC 3.1.3.104). Catalysed by FMN hydrolase / 5-amino-6-(5-phospho-D-ribitylamino)uracil phosphatase: ybjI (SCH_0861); FMN hydrolase / 5-amino-6-(5-phospho-D-ribitylamino)uracil phosphatase: yigB (SCH_3849).
5) New starting compound: D-Ribulose 5-phosphate => L-3,4-Dihydroxybutan-2-one 4-phosphate. D-Ribulose 5-phosphate <=> L-3,4-Dihydroxybutan-2-one 4-phosphate + Formate (R07281, EC 4.1.99.12). Catalysed by 3,4-dihydroxy 2-butanone 4-phosphate synthase: ribB (SCH_3141).
6) 5-Amino-6-(1-D-ribitylamino)uracil + L-3,4-Dihydroxybutan-2-one 4-phosphate => 6,7-Dimethyl-8-(D-ribityl)lumazine. 5-Amino-6-(1-D-ribitylamino)uracil + L-3,4-Dihydroxybutan-2-one 4-phosphate <=> 6,7-Dimethyl-8-(D-ribityl)lumazine + 2 H2O + Orthophosphate (R04457, EC 2.5.1.78). Catalysed by 6,7-dimethyl-8-ribityllumazine synthase: ribH (SCH_0458).
7) 6,7-Dimethyl-8-(D-ribityl)lumazine => Riboflavin. 2 6,7-Dimethyl-8-(D-ribityl)lumazine <=> Riboflavin + 5-Amino-6-(1-D-ribitylamino)uracil (R00066, EC 2.5.1.9). Catalysed by riboflavin synthase: ribE (SCH_1445).
8) Riboflavin => FMN. ATP + Riboflavin <=> ADP + FMN (R00549, EC 2.7.1.26). Catalysed by riboflavin kinase / FMN adenylyltransferase: ribF (SCH_0039).
9) FMN => FAD. ATP + FMN <=> Diphosphate + FAD (R00161, EC 2.7.7.2). Catalysed by riboflavin kinase / FMN adenylyltransferase: ribF.

Menaquinone biosynthesis, chorismate (+ polyprenyl-PP) => menaquinol (module M00116, complete in this genome)
1) Chorismate <=> Isochorismate (R01717, EC 5.4.4.2). Catalysed by menaquinone-specific isochorismate synthase: menF (SCH_2310).
2) Isochorismate => 2-Succinyl-5-enolpyruvyl-6-hydroxy-3-cyclohexene-1-carboxylate. Isochorismate + 2-Oxoglutarate <=> 2-Succinyl-5-enolpyruvyl-6-hydroxy-3-cyclohexene-1-carboxylate + CO2 (R08165, EC 2.2.1.9). Catalysed by 2-succinyl-5-enolpyruvyl-6-hydroxy-3-cyclohexene-1-carboxylate synthase: menD (SCH_2309).
3) 2-Succinyl-5-enolpyruvyl-6-hydroxy-3-cyclohexene-1-carboxylate => (1R,6R)-6-Hydroxy-2-succinylcyclohexa-2,4-diene-1-carboxylate. 2-Succinyl-5-enolpyruvyl-6-hydroxy-3-cyclohexene-1-carboxylate <=> (1R,6R)-6-Hydroxy-2-succinylcyclohexa-2,4-diene-1-carboxylate + Pyruvate (R08166, EC 4.2.99.20). Catalysed by 2-succinyl-6-hydroxy-2,4-cyclohexadiene-1-carboxylate synthase: yfbB (SCH_2308).
4) (1R,6R)-6-Hydroxy-2-succinylcyclohexa-2,4-diene-1-carboxylate => 2-Succinylbenzoate. 2-Succinylbenzoate + H2O <=> (1R,6R)-6-Hydroxy-2-succinylcyclohexa-2,4-diene-1-carboxylate (R04031, EC 4.2.1.113). Catalysed by o-succinylbenzoate synthase: menC (SCH_2306).
5) 2-Succinylbenzoate => 2-Succinylbenzoyl-CoA. ATP + 2-Succinylbenzoate + CoA <=> AMP + Diphosphate + 2-Succinylbenzoyl-CoA (R04030, EC 6.2.1.26). Catalysed by o-succinylbenzoate---CoA ligase: menE (SCH_2305).
6) 2-Succinylbenzoyl-CoA => 1,4-Dihydroxy-2-naphthoyl-CoA. 2-Succinylbenzoyl-CoA <=> 1,4-Dihydroxy-2-naphthoyl-CoA + H2O (R07263, EC 4.1.3.36). Catalysed by naphthoate synthase: menB (SCH_2307).
7) 1,4-Dihydroxy-2-naphthoyl-CoA => 1,4-Dihydroxy-2-naphthoate. 1,4-Dihydroxy-2-naphthoyl-CoA + H2O <=> 1,4-Dihydroxy-2-naphthoate + CoA (R07262, EC 3.1.2.28). Catalysed by 1,4-dihydroxy-2-naphthoyl-CoA hydrolase: ydiI (SCH_1386).
8) 1,4-Dihydroxy-2-naphthoate + all-trans-Polyprenyl diphosphate => Demethylmenaquinol. all-trans-Polyprenyl diphosphate + 1,4-Dihydroxy-2-naphthoate <=> Demethylmenaquinol + Diphosphate + CO2 (R10757, EC 2.5.1.74). Catalysed by 1,4-dihydroxy-2-naphthoate polyprenyltransferase: menA (SCH_3979).
9) Demethylmenaquinol => Menaquinol. Demethylmenaquinol + S-Adenosyl-L-methionine <=> Menaquinol + S-Adenosyl-L-homocysteine (R09736, EC 2.1.1.163). Catalysed by demethylmenaquinone methyltransferase / 2-methoxy-6-polyprenyl-1,4-benzoquinol methylase: ubiE (SCH_3868).

Ubiquinone biosynthesis, prokaryotes, chorismate (+ polyprenyl-PP) => ubiquinol (module M00117, complete in this genome)
1) Chorismate <=> 4-Hydroxybenzoate. 4-Hydroxybenzoate + Pyruvate <=> Chorismate (R01302, EC 4.1.3.40). Catalysed by chorismate lyase: ubiC (SCH_4112).
2) 4-Hydroxybenzoate + all-trans-Polyprenyl diphosphate => 4-Hydroxy-3-polyprenylbenzoate. all-trans-Polyprenyl diphosphate + 4-Hydroxybenzoate <=> 4-Hydroxy-3-polyprenylbenzoate + Diphosphate (R05000, EC 2.5.1.39). Catalysed by 4-hydroxybenzoate polyprenyltransferase: ubiA (SCH_4113).
3) 4-Hydroxy-3-polyprenylbenzoate => 2-Polyprenylphenol. 2-Polyprenylphenol + CO2 <=> 4-Hydroxy-3-polyprenylbenzoate (R04985, EC 4.1.1.98). Catalysed by 4-hydroxy-3-polyprenylbenzoate decarboxylase: yigC (SCH_3876); flavin prenyltransferase: ubiX (SCH_2358), pad (SCH_2851).
4) 2-Polyprenylphenol => 2-Polyprenyl-6-hydroxyphenol. 2-Polyprenylphenol + NADPH + H+ + Oxygen <=> 2-Polyprenyl-6-hydroxyphenol + NADP+ + H2O (R08768, EC 1.14.13.240). Catalysed by 2-polyprenylphenol 6-hydroxylase: SCH_2997.
5) 2-Polyprenyl-6-hydroxyphenol => 2-Polyprenyl-6-methoxyphenol. 2-Polyprenyl-6-hydroxyphenol + S-Adenosyl-L-methionine <=> 2-Polyprenyl-6-methoxyphenol + S-Adenosyl-L-homocysteine (R08769, EC 2.1.1.222). Catalysed by 2-polyprenyl-6-hydroxyphenyl methylase / 3-demethylubiquinone-9 3-methyltransferase: ubiG (SCH_2279).
6) 2-Polyprenyl-6-methoxyphenol => 2-Methoxy-6-all-trans-polyprenyl-1,4-benzoquinol. 2-Polyprenyl-6-methoxyphenol + Oxygen <=> 2-Methoxy-6-all-trans-polyprenyl-1,4-benzoquinol + H2O (R12658, EC 1.14.13.-). Catalysed by 2-octaprenyl-6-methoxyphenol hydroxylase: ubiH (SCH_2998).
7) 2-Methoxy-6-all-trans-polyprenyl-1,4-benzoquinol => 5-Methoxy-2-methyl-3-(all-trans-polyprenyl)benzene-1,4-diol. S-Adenosyl-L-methionine + 2-Methoxy-6-all-trans-polyprenyl-1,4-benzoquinol <=> S-Adenosyl-L-homocysteine + 5-Methoxy-2-methyl-3-(all-trans-polyprenyl)benzene-1,4-diol (R09737, EC 2.1.1.201). Catalysed by demethylmenaquinone methyltransferase / 2-methoxy-6-polyprenyl-1,4-benzoquinol methylase: ubiE.
8) 5-Methoxy-2-methyl-3-(all-trans-polyprenyl)benzene-1,4-diol => 3-Demethylubiquinol. 5-Methoxy-2-methyl-3-(all-trans-polyprenyl)benzene-1,4-diol + Reduced acceptor + Oxygen <=> 3-Demethylubiquinol + Acceptor + H2O (R12067, EC 1.14.99.60). Catalysed by 3-demethoxyubiquinol 3-hydroxylase: ubiF (SCH_0699).
9) 3-Demethylubiquinol => Ubiquinol. S-Adenosyl-L-methionine + 3-Demethylubiquinol <=> S-Adenosyl-L-homocysteine + Ubiquinol (R12657, EC 2.1.1.64). Catalysed by 2-polyprenyl-6-hydroxyphenyl methylase / 3-demethylubiquinone-9 3-methyltransferase: ubiG.

Siroheme biosynthesis, glutamyl-tRNA => siroheme (module M00846, complete in this genome)
1) L-Glutamyl-tRNA(Glu) => (S)-4-Amino-5-oxopentanoate. Reaction R04109 (hemA), as in step 2 of module M00121.
2) (S)-4-Amino-5-oxopentanoate => 5-Aminolevulinate. Reaction R02272 (hemL), as in step 3 of module M00121.
3) 5-Aminolevulinate => Porphobilinogen. Reaction R00036 (hemB), as in step 4 of module M00121.
4) Porphobilinogen => Hydroxymethylbilane. Reaction R00084 (hemC), as in step 5 of module M00121.
5) Hydroxymethylbilane => Uroporphyrinogen III. Reaction R03165 (hemD), as in step 6 of module M00121.
6) Uroporphyrinogen III => Precorrin 2. 2 S-Adenosyl-L-methionine + Uroporphyrinogen III <=> 2 S-Adenosyl-L-homocysteine + Precorrin 2 (R03194, EC 2.1.1.107). Catalysed by uroporphyrin-III C-methyltransferase / precorrin-2 dehydrogenase / sirohydrochlorin ferrochelatase: cysG (SCH_3411); uroporphyrin-III C-methyltransferase: hemX (SCH_3837).
7) Precorrin 2 => Sirohydrochlorin. Precorrin 2 + NAD+ <=> Sirohydrochlorin + NADH + H+ (R03947, EC 1.3.1.76). Catalysed by uroporphyrin-III C-methyltransferase / precorrin-2 dehydrogenase / sirohydrochlorin ferrochelatase: cysG.
8) Sirohydrochlorin => Siroheme. Siroheme + 2 H+ <=> Fe2+ + Sirohydrochlorin (R02864, EC 4.99.1.4). Catalysed by uroporphyrin-III C-methyltransferase / precorrin-2 dehydrogenase / sirohydrochlorin ferrochelatase: cysG.

Ubiquinone biosynthesis, O2-independent, prokaryotes, chorismate (+ polyprenyl-PP) => ubiquinol (module M00989, complete in this genome)
1) Chorismate <=> 4-Hydroxybenzoate. Reaction R01302 (ubiC), as in step 1 of module M00117.
2) 4-Hydroxybenzoate + all-trans-Polyprenyl diphosphate => 4-Hydroxy-3-polyprenylbenzoate. Reaction R05000 (ubiA), as in step 2 of module M00117.
3) 4-Hydroxy-3-polyprenylbenzoate => 2-Polyprenylphenol. Reaction R04985 (yigC, ubiX, pad), as in step 3 of module M00117.
4) 2-Polyprenylphenol => 2-Polyprenyl-6-hydroxyphenol. 2-Polyprenylphenol + Prephenate + Acceptor <=> 2-Polyprenyl-6-hydroxyphenol + Phenylpyruvate + CO2 + Reduced acceptor (R13439, EC 1.97.1.15). Catalysed by 2-(all-trans-polyprenyl)phenol 6-hydroxylase (prephenate) UbiU: yhbU (SCH_3215); 2-(all-trans-polyprenyl)phenol 6-hydroxylase (prephenate) UbiV: yhbV (SCH_3216).
5) 2-Polyprenyl-6-hydroxyphenol => 2-Polyprenyl-6-methoxyphenol. Reaction R08769 (ubiG), as in step 5 of module M00117.
6) 2-Polyprenyl-6-methoxyphenol => 2-Methoxy-6-all-trans-polyprenyl-1,4-benzoquinol. 2-Polyprenyl-6-methoxyphenol + Prephenate + Acceptor <=> 2-Methoxy-6-all-trans-polyprenyl-1,4-benzoquinol + Phenylpyruvate + CO2 + Reduced acceptor (R13440, EC 1.97.1.15). Catalysed by 2-(all-trans-polyprenyl)phenol 6-hydroxylase (prephenate) UbiU: yhbU; 2-(all-trans-polyprenyl)phenol 6-hydroxylase (prephenate) UbiV: yhbV.
7) 2-Methoxy-6-all-trans-polyprenyl-1,4-benzoquinol => 5-Methoxy-2-methyl-3-(all-trans-polyprenyl)benzene-1,4-diol. Reaction R09737 (ubiE), as in step 7 of module M00117.
8) 5-Methoxy-2-methyl-3-(all-trans-polyprenyl)benzene-1,4-diol => 3-Demethylubiquinol. 5-Methoxy-2-methyl-3-(all-trans-polyprenyl)benzene-1,4-diol + Prephenate + Acceptor <=> 3-Demethylubiquinol + Phenylpyruvate + CO2 + Reduced acceptor (R13441, EC 1.97.1.15). Catalysed by 2-(all-trans-polyprenyl)phenol 6-hydroxylase (prephenate) UbiU: yhbU; 2-(all-trans-polyprenyl)phenol 6-hydroxylase (prephenate) UbiV: yhbV.
9) 3-Demethylubiquinol => Ubiquinol. Reaction R12657 (ubiG), as in step 9 of module M00117.

Pyridoxal phosphate biosynthesis, erythrose-4P => pyridoxal-P (module M00124, complete in this genome)
1) D-Erythrose 4-phosphate <=> 4-Phospho-D-erythronate. D-Erythrose 4-phosphate + NAD+ + H2O <=> 4-Phospho-D-erythronate + NADH + H+ (R01825, EC 1.2.1.72). Catalysed by D-erythrose 4-phosphate dehydrogenase: epd (SCH_3012).
2) 4-Phospho-D-erythronate <=> 2-Oxo-3-hydroxy-4-phosphobutanoate. 4-Phospho-D-erythronate + NAD+ <=> 2-Oxo-3-hydroxy-4-phosphobutanoate + NADH + H+ (R04210, EC 1.1.1.290). Catalysed by erythronate-4-phosphate dehydrogenase: pdxB (SCH_2372).
3) 2-Oxo-3-hydroxy-4-phosphobutanoate <=> O-Phospho-4-hydroxy-L-threonine. O-Phospho-4-hydroxy-L-threonine + 2-Oxoglutarate <=> 2-Oxo-3-hydroxy-4-phosphobutanoate + L-Glutamate (R05085, EC 2.6.1.52). Catalysed by phosphoserine aminotransferase: serC (SCH_0931).
4) O-Phospho-4-hydroxy-L-threonine => 2-Amino-3-oxo-4-phosphonooxybutyrate. O-Phospho-4-hydroxy-L-threonine + NAD+ <=> 2-Amino-3-oxo-4-phosphonooxybutyrate + NADH + H+ (R05681, EC 1.1.1.262). Catalysed by 4-hydroxythreonine-4-phosphate dehydrogenase: pdxA (SCH_0086).
5) 2-Amino-3-oxo-4-phosphonooxybutyrate => 3-Amino-2-oxopropyl phosphate. 2-Amino-3-oxo-4-phosphonooxybutyrate <=> 3-Amino-2-oxopropyl phosphate + CO2 (R07406, EC 1.1.1.262). Catalysed by 4-hydroxythreonine-4-phosphate dehydrogenase: pdxA.
6) 3-Amino-2-oxopropyl phosphate => Pyridoxine phosphate. 3-Amino-2-oxopropyl phosphate + 1-Deoxy-D-xylulose 5-phosphate <=> Pyridoxine phosphate + Orthophosphate + 2 H2O (R05838, EC 2.6.99.2). Catalysed by pyridoxine 5-phosphate synthase: pdxJ (SCH_2573).
7) Pyridoxine phosphate => Pyridoxal phosphate. Pyridoxine phosphate + Oxygen <=> Hydrogen peroxide + Pyridoxal phosphate (R00278, EC 1.4.3.5). Catalysed by pyridoxamine 5'-phosphate oxidase: pdxH (SCH_1466).

De novo pyrimidine biosynthesis, glutamine (+ PRPP) => UMP (module M00051, complete in this genome)
1) L-Glutamine => Carbamoyl phosphate. 2 ATP + L-Glutamine + HCO3- + H2O <=> 2 ADP + Orthophosphate + L-Glutamate + Carbamoyl phosphate (R00575, EC 6.3.5.5). Catalysed by carbamoyl-phosphate synthase large subunit: carB (SCH_0061); carbamoyl-phosphate synthase small subunit: carA (SCH_0060).
2) Carbamoyl phosphate => N-Carbamoyl-L-aspartate. Carbamoyl phosphate + L-Aspartate <=> Orthophosphate + N-Carbamoyl-L-aspartate (R01397, EC 2.1.3.2). Catalysed by aspartate carbamoyltransferase catalytic subunit: pyrB (SCH_4315); aspartate carbamoyltransferase regulatory subunit: pyrI (SCH_4314).
3) N-Carbamoyl-L-aspartate => (S)-Dihydroorotate. (S)-Dihydroorotate + H2O <=> N-Carbamoyl-L-aspartate (R01993, EC 3.5.2.3). Catalysed by dihydroorotase: pyrC (SCH_1111), dho (SCH_4300).
4) (S)-Dihydroorotate => Orotate. (S)-Dihydroorotate + Quinone <=> Orotate + Hydroquinone (R01868, EC 1.3.5.2). Catalysed by dihydroorotate dehydrogenase: pyrD (SCH_1011).
5) Orotate + 5-Phospho-alpha-D-ribose 1-diphosphate => Orotidine 5'-phosphate. Orotidine 5'-phosphate + Diphosphate <=> Orotate + 5-Phospho-alpha-D-ribose 1-diphosphate (R01870, EC 2.4.2.10). Catalysed by orotate phosphoribosyltransferase: pyrE (SCH_3656).
6) Orotidine 5'-phosphate => UMP. Orotidine 5'-phosphate <=> UMP + CO2 (R00965, EC 4.1.1.23). Catalysed by orotidine-5'-phosphate decarboxylase: pyrF (SCH_1702).

Pyrimidine ribonucleotide biosynthesis, UMP => UDP/UTP,CDP/CTP (module M00052, complete in this genome)
1) UMP <=> UDP. ATP + UMP <=> ADP + UDP (R00158, EC 2.7.4.22). Catalysed by uridylate kinase: pyrH (SCH_0218).
2) UDP <=> UTP. ATP + UDP <=> ADP + UTP (R00156, EC 2.7.4.6). Catalysed by nucleoside-diphosphate kinase: ndk (SCH_2523).
3) UTP => CTP. ATP + UTP + Ammonia <=> ADP + Orthophosphate + CTP (R00571, EC 6.3.4.2). Catalysed by CTP synthase: pyrG (SCH_2887). Alternatively: ATP + UTP + L-Glutamine + H2O <=> ADP + Orthophosphate + CTP + L-Glutamate (R00573, EC 6.3.4.2). Catalysed by CTP synthase: pyrG.
4) CTP <=> CDP. ATP + CDP <=> ADP + CTP (R00570, EC 2.7.4.6). Catalysed by nucleoside-diphosphate kinase: ndk.

NAD biosynthesis, aspartate => quinolinate => NAD (module M00115, complete in this genome)
1) L-Aspartate => Iminoaspartate. L-Aspartate + Oxygen <=> Iminoaspartate + Hydrogen peroxide (R00481, EC 1.4.3.16). Catalysed by L-aspartate oxidase: nadB (SCH_2646).
2) Iminoaspartate => Quinolinate. Quinolinate + 2 H2O + Orthophosphate <=> Iminoaspartate + Glycerone phosphate (R04292, EC 2.5.1.72). Catalysed by quinolinate synthase: nadA (SCH_0755).
3) Quinolinate => Nicotinate D-ribonucleotide. Nicotinate D-ribonucleotide + Diphosphate + CO2 <=> Quinolinate + 5-Phospho-alpha-D-ribose 1-diphosphate (R03348, EC 2.4.2.19). Catalysed by nicotinate-nucleotide pyrophosphorylase (carboxylating): nadC (SCH_0144).
4) Nicotinate D-ribonucleotide => Deamino-NAD+. ATP + Nicotinate D-ribonucleotide <=> Diphosphate + Deamino-NAD+ (R03005, EC 2.7.7.18). Catalysed by nicotinate-nucleotide adenylyltransferase: nadD (SCH_0675).
5) Deamino-NAD+ => NAD+. ATP + Deamino-NAD+ + Ammonia <=> AMP + Diphosphate + NAD+ (R00189, EC 6.3.1.5). Catalysed by NAD+ synthase: nadE (SCH_1331).

Pantothenate biosynthesis, valine/L-aspartate => pantothenate (module M00119, complete in this genome)
1) L-Valine <=> 3-Methyl-2-oxobutanoic acid. L-Valine + 2-Oxoglutarate <=> 3-Methyl-2-oxobutanoic acid + L-Glutamate (R01214, EC 2.6.1.42). Catalysed by branched-chain amino acid aminotransferase: ilvE (SCH_3808).
2) 3-Methyl-2-oxobutanoic acid => 2-Dehydropantoate. 5,10-Methylenetetrahydrofolate + 3-Methyl-2-oxobutanoic acid + H2O <=> Tetrahydrofolate + 2-Dehydropantoate (R01226, EC 2.1.2.11). Catalysed by 3-methyl-2-oxobutanoate hydroxymethyltransferase: panB (SCH_0182).
